Methanobrevibacter_SEED_model (itsamit/Type-2-diabetes): Peptidoglycan biosynthesis
Organism: an organism or community that the file does not name
5 reactions and 3 genes.
The model file names no subsystems; reactions are grouped by the subsystem or pathway that their identifiers have in BiGG, VMH, KEGG or MetaCyc, so a group may be only a fragment of its pathway.

- ATP + NH3 + Undecaprenyl-diphospho-N-acetylmuramoyl-(N-acetylglucosamine)-L-alanyl-gamma-D-glutamyl-L-lysyl-D-alanyl-D-alanine => ADP + Phosphate + H+ + Undecaprenyl-diphospho-N-acetylmuramoyl-(N-acetylglucosamine)-L-alanyl-D-isoglutaminyl-L-lysyl-D-alanyl-D-alanine in the cytosol_0. Undecaprenyl diphospho N acetylmuramoyl N acetylglucosamine L alanyl gamma D glutamyl L lysyl D alanyl D alanine ammonia ligase ADP forming (EC 6.3.5.-), encoded by fig|6666666.858544.peg.1419.
- H2O + Bactoprenyl diphosphate => Phosphate + 2 H+ + Undecaprenylphosphate in the cytosol_0. Undecaprenyl-diphosphate phosphohydrolase (EC 3.6.1.27), encoded by fig|6666666.858544.peg.1203.
- Undecaprenylphosphate + UDPMurAc(oyl-L-Ala-D-gamma-Glu-L-Lys-D-Ala-D-Ala) <=> UMP + MurAc(oyl-L-Ala-D-gamma-Glu-L-Lys-D-Ala-D-Ala)-diphospho- undecaprenol in the cytosol_0. UDPMurAcoyl L Ala D gamma Glu L Lys D Ala D Ala undecaprenyl phosphate phospho N acetylmuramoyl pentapeptide transferase (EC 2.7.8.13), encoded by fig|6666666.858544.peg.363.
- Undecaprenylphosphate + UDP-N-acetylmuramoyl-L-alanyl-D-glutamyl-6-carboxy-L-lysyl-D-alanyl- D-alanine <=> UMP + Undecaprenyl-diphospho-N-acetylmuramoyl-L-alanyl-D-glutamyl-meso-2-6-diaminopimeloyl-D-alanyl-D-alanine in the cytosol_0. UDP N acetylmuramoyl L alanyl gamma D glutamyl meso 2 6 diaminopimeloyl D alanyl D alanine undecaprenyl phosphate phospho N acetylmuramoyl pentapeptide transferase (EC 2.7.8.13), encoded by fig|6666666.858544.peg.363.
- Undecaprenyl-diphospho-N-acetylmuramoyl-L-alanyl-D-glutamyl-meso-2-6-diaminopimeloyl-D-alanyl-D-alanine + UDP-N-acetylglucosamine => Undecaprenyl-diphospho-N-acetylmuramoyl--N-acetylglucosamine-L-ala-D-glu-meso-2-6-diaminopimeloyl-D-ala-D-ala + UDP in the cytosol_0. UDP N acetyl D glucosamine undecaprenyl diphospho N acetylmuramoyl L alanyl gamma D glutamyl meso 2 6 diaminopimeloyl D alanyl D alanine 4 beta N acetylglucosaminlytransferase (EC 2.4.1.227), encoded by unknown gene.

Genes: fig|6666666.858544.peg.363, fig|6666666.858544.peg.1419, fig|6666666.858544.peg.1203